Path2Models BMID000000141368: D-Glutamine and D-glutamate metabolism
Organism: Pelodictyon phaeoclathratiforme (strain DSM 5477 / BU-1)
6 reactions and 17 genes.
The model assigns no subsystems; reactions are grouped by the KEGG pathway of their KEGG reaction, so a group may be only a fragment of its pathway. Arrows are two-way because the pipeline did not curate directions.

reaction | equation | compartment | EC | gene rule | PMID
MNXR5205_i: UDP-N-acetylmuramoyl-L-alanine:D-glutamate ligase(ADP-forming) | H(+) + ADP + phosphate + UDP-N-acetylmuramoyl-L-alanyl-D-glutamate(4-) <=> UDP-N-acetylmuramoyl-L-alaninate(3-) + ATP + D-glutamate | intracellular | 6.3.2.9 | Ppha_2896 or MetaCyc_GHBF_2950_MONOMER | -
MNXR31606_i: glutamate racemase | L-glutamate <=> D-glutamate | intracellular | 5.1.1.3 | Ppha_0449 or MetaCyc_GHBF_463_MONOMER | -
MNXR55986_i: UDP-N-acetylmuramate:L-alanine ligase (ADP-forming) | H(+) + UDP-N-acetylmuramoyl-L-alaninate(3-) + ADP + phosphate <=> ATP + L-alanine zwitterion + UDP-N-acetyl-alpha-D-muramate | intracellular | 6.3.2.8 | Ppha_2893 or MetaCyc_GHBF_2947_MONOMER | -
MNXR32746_i: L-Glutamine amidohydrolase | H2O + L-glutamine zwitterion <=> NH4(+) + L-glutamate | intracellular | 1.4.1.13, 1.4.7.1, 3.5.1.2, 3.5.1.38, 4.3.3.6, 6.3.5.4, 6.3.5.5 | Ppha_1767 or MetaCyc_GHBF_230_MONOMER or MetaCyc_GHBF_461_MONOMER or MetaCyc_GHBF_663_MONOMER or MetaCyc_GHBF_796_MONOMER or MetaCyc_GHBF_2364_MONOMER or MetaCyc_GHBF_795_MONOMER or MetaCyc_GHBF_973_MONOMER | -
MNXR32818_i: L-glutamate:NAD+ oxidoreductase (deaminating) | H2O + NAD(+) + L-glutamate <=> H(+) + NADH(2-) + NH4(+) + 2-oxoglutarate | intracellular | 1.4.1.2, 1.4.1.3, 1.4.1.4 | Ppha_0493 or Ppha_0782 or Ppha_1193 | -
MNXR33333_i: L-Glutamate:NADP+ oxidoreductase (deaminating) | H2O + NADP(+) + L-glutamate <=> H(+) + NH4(+) + 2-oxoglutarate + NADPH | intracellular | 1.4.1.13, 1.4.1.2, 1.4.1.3, 1.4.1.4 | Ppha_0493 or Ppha_0782 or Ppha_1193 or MetaCyc_GHBF_461_MONOMER or MetaCyc_GHBF_796_MONOMER or MetaCyc_GHBF_2364_MONOMER or MetaCyc_GHBF_973_MONOMER | -